One subsystem of iPN730_A (itsamit/Lachancea-kluyveri), a genome-scale metabolic model of an organism or community that the file does not name: 3 reactions and 2 genes.
The model file names no subsystems; reactions are grouped by the subsystem or pathway that their identifiers have in BiGG, VMH, KEGG or MetaCyc, so a group may be only a fragment of its pathway.

1. phosphoglucosamine mutase, EC 5.4.2.10
   D Glucosamine1 phosphate ⇌ D Glucosamine phosphate  (cytosol)
   Genes: G_PCCGCIGL_03547

2. N acetylglucosamine 6 phosphate synthase, EC 2.3.1.4
   D Glucosamine phosphate + Acetyl_CoA ⇌ N Acetyl D glucosamine 6 phosphate + CoA + H plus  (cytosol)
   Genes: G_PCCGCIGL_00866

3. phosphoacetylglucosamine mutase, EC 5.4.2.3
   N Acetyl D glucosamine 6 phosphate ⇌ N Acetyl D glucosamine1 phosphate  (cytosol)
   Genes: G_PCCGCIGL_03547

Genes: G_PCCGCIGL_03547, G_PCCGCIGL_00866

Subsystem: Amino sugar and nucleotide sugar metabolism